CH13-bin.12 (IdunBurgos/Enrichment_cultures_GEM_analysis): Transport of unknown mechanism
Organism: an organism or community that the file does not name
2 reactions.
The model file names no subsystems; reactions are grouped by the subsystem or pathway that their identifiers have in BiGG, VMH, KEGG or MetaCyc, so a group may be only a fragment of its pathway.

1. DH23t
   2,3-Dihydroxybenzoate [cytosol] + H+ [cytosol] => 2,3-dihydroxybenzoate [extracellular space]

Boundary reactions, cytosol, both ways: Biotin.